One subsystem of CP070982 (sDiegoMart/coralme), a genome-scale metabolic model of an organism or community that the file does not name: 7 reactions and 8 genes.
The model file names no subsystems; reactions are grouped by the subsystem or pathway that their identifiers have in BiGG, VMH, KEGG or MetaCyc, so a group may be only a fragment of its pathway.

- H2O + L-Glutamine => Ammonium + L-Glutamate in the periplasm. Glutaminase (EC 1.4.1.13, 1.4.7.1, 3.5.1.2, 3.5.1.38, 4.3.3.6, 6.3.4.2, 6.3.5.2, 6.3.5.4, 6.3.5.5), encoded by G_PA14_46970 [JYG34_09545]. Rhea 15889, 15890; KEGG R00256; MetaNetX MNXR100030.
- ATP + L-Glutamate + Ammonium => ADP + Phosphate + H+ + L-Glutamine in the cytosol. Glutamine synthetase (EC 6.3.1.2), encoded by G_PA14_67600 [JYG34_01800]. Rhea 16169, 16170; KEGG R00253; MetaNetX MNXR100024.
- H2O + L-Glutamine => L-Glutamate + Ammonium in the cytosol. Glutaminase (EC 1.4.1.13, 1.4.7.1, 3.5.1.2, 3.5.1.38, 4.3.3.6, 6.3.4.2, 6.3.5.2, 6.3.5.4, 6.3.5.5), encoded by G_PA14_43320 [JYG34_15800] or G_PA14_46970 [JYG34_09545]. Rhea 15889, 15890; KEGG R00256; MetaNetX MNXR100030.
- L-Glutamate + H+ => CO2 + 4-Aminobutanoate in the cytosol. Glutamate Decarboxylase (EC 4.1.1.15, 4.1.1.19), encoded by G_PA14_63990 [JYG34_22870]. Rhea 17785, 17786; KEGG R00261; MetaNetX MNXR95942.
- L-Glutamate + H2O + NAD+ => Ammonium + H+ + NADH + 2-Oxoglutarate in the cytosol. Glutamate dehydrogenase  NAD (EC 1.4.1.2, 1.4.1.3, 1.4.1.4), encoded by G_PA14_24445 [JYG34_08350]. Rhea 15133, 15134; KEGG R00243; MetaNetX MNXR100085.
- H+ + NADH + 2-Oxoglutarate + L-Glutamine => 2 L-Glutamate + NAD+ in the cytosol. Glutamate synthase  NADH2 (EC 1.4.1.14, 1.4.1.13), encoded by G_PA14_05750 [JYG34_15550] or (G_PA14_66560 [JYG34_01550] and G_PA14_66570 [JYG34_01545]). Rhea 13753, 13754; KEGG R00093; MetaNetX MNXR100289.
- H+ + NADPH + 2-Oxoglutarate + L-Glutamine => 2 L-Glutamate + NADP+ in the cytosol. Glutamate synthase (NADPH) (EC 1.4.1.13, 1.4.1.14), encoded by G_PA14_05750 [JYG34_15550] or (G_PA14_66560 [JYG34_01550] and G_PA14_66570 [JYG34_01545]). Rhea 15501, 15502; KEGG R00114; MetaNetX MNXR100291.

Subsystem: Glutamate metabolism